GCF_002221705.2 (pascalaldo/bigg_models_data): Fatty Acid Metabolism
Organism: an organism or community that the file does not name
3 reactions and 1 gene.
The model file names no subsystems; reactions are grouped by the subsystem or pathway that their identifiers have in BiGG, VMH, KEGG or MetaCyc, so a group may be only a fragment of its pathway.

1. 2 4 dienoyl CoA reductase (24DECOAR)
   2 trans 4 cis decadienoyl CoA + H+ + NADPH -> Trans-Dec-2-enoyl-CoA + NADP+  (cytosol)
   Genes: CLOINNGCF_002221705_19785

2. Fatty acid synthase  n C140 (FAS140), EC 2.3.1.85
   Dodecanoate (n-C12:0) + 3 H+ + Malonyl CoA + 2 NADPH -> CO2 + CoA + H2O + 2 NADP+ + Tetradecanoate (n-C14:0)  (cytosol)

3. Fatty acid oxidation (tetradecanoate) (FAO1)
   ATP + 7 CoA + 6 FAD + 6 H2O + 6 NAD+ + Tetradecanoate (n-C14:0) -> 7 Acetyl-CoA + AMP + 6 FADH2 + 6 H+ + 6 NADH + Diphosphate  (cytosol)